Carbon metabolism - Vibrio pelagius
KEGG pathway vpg01200
Organism: Vibrio pelagius (Prokaryotes > Bacteria > other Gammaproteobacteria > Vibrio)
The steps and any description are KEGG's general ones. This genome's genes are matched to them by orthology.
Class: Pathway map

Pentose phosphate pathway (Pentose phosphate cycle) (module M00004, complete in this genome):
(1) beta-D-Glucose 6-phosphate => D-Glucono-1,5-lactone 6-phosphate. beta-D-Glucose 6-phosphate + NADP+ <=> D-Glucono-1,5-lactone 6-phosphate + NADPH + H+ (R02736, EC 1.1.1.363, 1.1.1.49). Catalysed by glucose-6-phosphate 1-dehydrogenase: zwf (LZI70_00870). Alternatively: beta-D-Glucose 6-phosphate + NAD+ <=> D-Glucono-1,5-lactone 6-phosphate + NADH + H+ (R10907, EC 1.1.1.363). Catalysed by glucose-6-phosphate 1-dehydrogenase: zwf.
(2) D-Glucono-1,5-lactone 6-phosphate => 6-Phospho-D-gluconate. D-Glucono-1,5-lactone 6-phosphate + H2O <=> 6-Phospho-D-gluconate (R02035, EC 3.1.1.31). Catalysed by 6-phosphogluconolactonase: pgl (LZI70_00865).
(3) 6-Phospho-D-gluconate => D-Ribulose 5-phosphate. 6-Phospho-D-gluconate + NADP+ <=> D-Ribulose 5-phosphate + CO2 + NADPH + H+ (R01528, EC 1.1.1.44). Catalysed by 6-phosphogluconate dehydrogenase: gnd (LZI70_00860), gndA (LZI70_15315). Alternatively: 6-Phospho-D-gluconate + NAD+ <=> D-Ribulose 5-phosphate + CO2 + NADH + H+ (R10221, EC 1.1.1.343). Catalysed by 6-phosphogluconate dehydrogenase: gnd, gndA.
(4) D-Ribulose 5-phosphate <=> D-Xylulose 5-phosphate (R01529, EC 5.1.3.1). Catalysed by ribulose-phosphate 3-epimerase: rpe (LZI70_08290).
(5) From the product of step 3: D-Ribulose 5-phosphate <=> D-Ribose 5-phosphate. D-Ribose 5-phosphate <=> D-Ribulose 5-phosphate (R01056, EC 5.3.1.6). Catalysed by ribose 5-phosphate isomerase A: rpiA (LZI70_09240).
(6) D-Ribose 5-phosphate + D-Xylulose 5-phosphate <=> Sedoheptulose 7-phosphate + D-Glyceraldehyde 3-phosphate. Sedoheptulose 7-phosphate + D-Glyceraldehyde 3-phosphate <=> D-Ribose 5-phosphate + D-Xylulose 5-phosphate (R01641, EC 2.2.1.1). Catalysed by transketolase: tkt (LZI70_09190), tkt (LZI70_17615).
(7) Sedoheptulose 7-phosphate + D-Glyceraldehyde 3-phosphate <=> D-Erythrose 4-phosphate + D-Fructose 6-phosphate (R08575, EC 2.2.1.2). Catalysed by transaldolase: tal (LZI70_17610).
(8) D-Erythrose 4-phosphate + D-Xylulose 5-phosphate <=> D-Fructose 6-phosphate + D-Glyceraldehyde 3-phosphate. D-Fructose 6-phosphate + D-Glyceraldehyde 3-phosphate <=> D-Erythrose 4-phosphate + D-Xylulose 5-phosphate (R01067, EC 2.2.1.1). Catalysed by transketolase: tkt.
(9) D-Fructose 6-phosphate <=> alpha-D-Glucose 6-phosphate. alpha-D-Glucose 6-phosphate <=> D-Fructose 6-phosphate (R13199, EC 5.3.1.9). Catalysed by glucose-6-phosphate isomerase: pgi (LZI70_05575).
(10) alpha-D-Glucose 6-phosphate <=> beta-D-Glucose 6-phosphate (R02739, EC 5.3.1.9). Catalysed by glucose-6-phosphate isomerase: pgi.

Citrate cycle (TCA cycle, Krebs cycle) (module M00009, complete in this genome):
(1) Acetyl-CoA + Oxaloacetate <=> Citrate. Citrate + CoA <=> Acetyl-CoA + H2O + Oxaloacetate (R00351, EC 2.3.3.1, 2.3.3.5). Catalysed by citrate synthase: LZI70_11075; 2-methylcitrate synthase: prpC (LZI70_13705).
(2) Citrate => Isocitrate. Citrate <=> cis-Aconitate + H2O (R01325, EC 4.2.1.3). Catalysed by aconitate hydratase 2 / 2-methylisocitrate dehydratase: acnB (LZI70_09735). Then: Isocitrate <=> cis-Aconitate + H2O (R01900, EC 4.2.1.3). Catalysed by aconitate hydratase 2 / 2-methylisocitrate dehydratase: acnB. Alternatively: Citrate <=> Isocitrate (R01324, EC 4.2.1.3). Catalysed by aconitate hydratase 2 / 2-methylisocitrate dehydratase: acnB.
(3) Isocitrate => 2-Oxoglutarate. Isocitrate + NADP+ <=> Oxalosuccinate + NADPH + H+ (R01899, EC 1.1.1.42). Catalysed by isocitrate dehydrogenase: LZI70_01960. Then: Oxalosuccinate <=> 2-Oxoglutarate + CO2 (R00268, EC 1.1.1.42). Catalysed by isocitrate dehydrogenase: LZI70_01960. Alternatively: Isocitrate + NADP+ <=> 2-Oxoglutarate + CO2 + NADPH + H+ (R00267, EC 1.1.1.42). Catalysed by isocitrate dehydrogenase: LZI70_01960.
(4) 2-Oxoglutarate + Enzyme N6-(lipoyl)lysine => [Dihydrolipoyllysine-residue succinyltransferase] S-succinyldihydrolipoyllysine. 2-Oxoglutarate + Thiamin diphosphate <=> 3-Carboxy-1-hydroxypropyl-ThPP + CO2 (R00621, EC 1.2.4.2). Catalysed by 2-oxoglutarate dehydrogenase E1 component: sucA (LZI70_11100). Then: 3-Carboxy-1-hydroxypropyl-ThPP + Enzyme N6-(lipoyl)lysine <=> [Dihydrolipoyllysine-residue succinyltransferase] S-succinyldihydrolipoyllysine + Thiamin diphosphate (R03316, EC 1.2.4.2). Catalysed by 2-oxoglutarate dehydrogenase E1 component: sucA. Alternatively: 2-Oxoglutarate + Enzyme N6-(lipoyl)lysine <=> [Dihydrolipoyllysine-residue succinyltransferase] S-succinyldihydrolipoyllysine + CO2 (R01700, EC 1.2.4.2). Catalysed by 2-oxoglutarate dehydrogenase E1 component: sucA.
(5) [Dihydrolipoyllysine-residue succinyltransferase] S-succinyldihydrolipoyllysine => Succinyl-CoA + Enzyme N6-(dihydrolipoyl)lysine. Succinyl-CoA + Enzyme N6-(dihydrolipoyl)lysine <=> CoA + [Dihydrolipoyllysine-residue succinyltransferase] S-succinyldihydrolipoyllysine (R02570, EC 2.3.1.61). Catalysed by 2-oxoglutarate dehydrogenase E2 component (dihydrolipoamide succinyltransferase): odhB (LZI70_11105).
(6) Enzyme N6-(dihydrolipoyl)lysine => Enzyme N6-(lipoyl)lysine. Enzyme N6-(dihydrolipoyl)lysine + NAD+ <=> Enzyme N6-(lipoyl)lysine + NADH + H+ (R07618, EC 1.8.1.4). Catalysed by dihydrolipoyl dehydrogenase: lpdA (LZI70_09650).
(7) Succinyl-CoA <=> Succinate. ATP + Succinate + CoA <=> ADP + Orthophosphate + Succinyl-CoA (R00405, EC 6.2.1.5). Catalysed by succinyl-CoA synthetase alpha subunit: sucD (LZI70_11115); succinyl-CoA synthetase beta subunit: sucC (LZI70_11110).
(8) Succinate <=> Fumarate. Quinone + Succinate <=> Hydroquinone + Fumarate (R02164, EC 1.3.5.1). Catalysed by succinate dehydrogenase flavoprotein subunit: sdhA (LZI70_11090); succinate dehydrogenase iron-sulfur subunit: LZI70_11095; succinate dehydrogenase cytochrome b subunit: sdhC (LZI70_11080); succinate dehydrogenase membrane anchor subunit: sdhD (LZI70_11085); succinate dehydrogenase flavoprotein subunit: frdA (LZI70_05810); succinate dehydrogenase iron-sulfur subunit: LZI70_05815; succinate dehydrogenase subunit C: frdC (LZI70_05820); succinate dehydrogenase subunit D: frdD (LZI70_05825).
(9) Fumarate <=> (S)-Malate. (S)-Malate <=> Fumarate + H2O (R01082, EC 4.2.1.2). Catalysed by fumarate hydratase, class I: LZI70_13150; fumarate hydratase, class II: LZI70_08000.
(10) (S)-Malate <=> Oxaloacetate. (S)-Malate + NAD+ <=> Oxaloacetate + NADH + H+ (R00342, EC 1.1.1.37). Catalysed by malate dehydrogenase: mdh (LZI70_05225).

Glycolysis, core module involving three-carbon compounds (module M00002, complete in this genome):
(1) Glycerone phosphate <=> D-Glyceraldehyde 3-phosphate. D-Glyceraldehyde 3-phosphate <=> Glycerone phosphate (R01015, EC 5.3.1.1). Catalysed by triosephosphate isomerase (TIM): tpiA (LZI70_08085).
(2) D-Glyceraldehyde 3-phosphate <=> 3-Phospho-D-glyceroyl phosphate. D-Glyceraldehyde 3-phosphate + Orthophosphate + NAD+ <=> 3-Phospho-D-glyceroyl phosphate + NADH + H+ (R01061, EC 1.2.1.12). Catalysed by glyceraldehyde 3-phosphate dehydrogenase (phosphorylating): gap (LZI70_11690), LZI70_15050.
(3) 3-Phospho-D-glyceroyl phosphate <=> 3-Phospho-D-glycerate. ATP + 3-Phospho-D-glycerate <=> ADP + 3-Phospho-D-glyceroyl phosphate (R01512, EC 2.7.2.3). Catalysed by phosphoglycerate kinase: LZI70_09200.
(4) 3-Phospho-D-glycerate <=> 2-Phospho-D-glycerate. 2-Phospho-D-glycerate <=> 3-Phospho-D-glycerate (R01518, EC 5.4.2.12). Catalysed by 2,3-bisphosphoglycerate-independent phosphoglycerate mutase: gpmM (LZI70_05875).
(5) 2-Phospho-D-glycerate <=> Phosphoenolpyruvate. 2-Phospho-D-glycerate <=> Phosphoenolpyruvate + H2O (R00658, EC 4.2.1.11). Catalysed by enolase 1/2/3: eno (LZI70_09380).
(6) Phosphoenolpyruvate => Pyruvate. ATP + Pyruvate <=> ADP + Phosphoenolpyruvate (R00200, EC 2.7.1.40). Catalysed by pyruvate kinase: pykF (LZI70_05060), pyk (LZI70_12205).

Methylcitrate cycle (module M00982, complete in this genome):
(1) Oxaloacetate + Propanoyl-CoA <=> 2-Methylcitrate. 2-Methylcitrate + CoA <=> Propanoyl-CoA + Oxaloacetate + H2O (R00931, EC 2.3.3.5). Catalysed by 2-methylcitrate synthase: prpC.
(2) 2-Methylcitrate => 2-Methyl-trans-aconitate. 2-Methylcitrate <=> 2-Methyl-trans-aconitate + H2O (R11263, EC 4.2.1.117). Catalysed by 2-methylcitrate dehydratase (2-methyl-trans-aconitate forming): acnD (LZI70_13710).
(3) 2-Methyl-trans-aconitate <=> (Z)-But-2-ene-1,2,3-tricarboxylate (R11264, EC 5.3.3.-). Catalysed by 2-methylaconitate isomerase: prpF (LZI70_13715).
(4) (Z)-But-2-ene-1,2,3-tricarboxylate <=> (2S,3R)-3-Hydroxybutane-1,2,3-tricarboxylate. (2S,3R)-3-Hydroxybutane-1,2,3-tricarboxylate <=> (Z)-But-2-ene-1,2,3-tricarboxylate + H2O (R04425, EC 4.2.1.99). Catalysed by aconitate hydratase 2 / 2-methylisocitrate dehydratase: acnB.
(5) (2S,3R)-3-Hydroxybutane-1,2,3-tricarboxylate <=> Succinate. (2S,3R)-3-Hydroxybutane-1,2,3-tricarboxylate <=> Pyruvate + Succinate (R00409, EC 4.1.3.30). Catalysed by isocitrate/methylisocitrate lyase: LZI70_18355; methylisocitrate lyase: prpB (LZI70_13700).
(6) Succinate <=> Fumarate. Reaction R02164 (sdhA, LZI70_11095, sdhC, sdhD, frdA, LZI70_05815, frdC, frdD), as in step 8 of module M00009.
(7) Fumarate <=> (S)-Malate. Reaction R01082 (LZI70_13150, LZI70_08000), as in step 9 of module M00009.
(8) (S)-Malate <=> Oxaloacetate. Reaction R00342 (mdh), as in step 10 of module M00009.

Glyoxylate cycle (module M00012, complete in this genome):
(1) Acetyl-CoA + Oxaloacetate <=> Citrate. Reaction R00351 (LZI70_11075, prpC), as in step 1 of module M00009.
(2) Citrate => cis-Aconitate. Reaction R01325 (acnB), as in step 2 of module M00009.
(3) cis-Aconitate => Isocitrate. Reaction R01900 (acnB), as in step 2 of module M00009.
(4) Isocitrate => Glyoxylate. Isocitrate <=> Succinate + Glyoxylate (R00479, EC 4.1.3.1). Catalysed by isocitrate/methylisocitrate lyase: LZI70_18355.
(5) Acetyl-CoA + Glyoxylate <=> (S)-Malate. (S)-Malate + CoA <=> Acetyl-CoA + H2O + Glyoxylate (R00472, EC 2.3.3.9). Catalysed by malate synthase: LZI70_18345.
(6) (S)-Malate <=> Oxaloacetate. Reaction R00342 (mdh), as in step 10 of module M00009.

Glycine cleavage system (module M00621, complete in this genome):
(1) Glycine + Lipoylprotein <=> [Protein]-S8-aminomethyldihydrolipoyllysine + CO2 (R03425, EC 1.4.4.2). Catalysed by glycine cleavage system P protein (glycine dehydrogenase): gcvP (LZI70_17050).
(2) [Protein]-S8-aminomethyldihydrolipoyllysine + Tetrahydrofolate <=> Dihydrolipoylprotein + 5,10-Methylenetetrahydrofolate + Ammonia (R04125, EC 2.1.2.10). Catalysed by glycine cleavage system T protein (aminomethyltransferase): gcvT (LZI70_17030).
(3) Dihydrolipoylprotein => Lipoylprotein. Dihydrolipoylprotein + NAD+ <=> Lipoylprotein + NADH + H+ (R03815, EC 1.8.1.4). Catalysed by dihydrolipoyl dehydrogenase: lpdA.
(4) From the substrate of step 2: Glycine + Tetrahydrofolate => Ammonia + 5,10-Methylenetetrahydrofolate. Glycine + Tetrahydrofolate + NAD+ <=> 5,10-Methylenetetrahydrofolate + Ammonia + CO2 + NADH + H+ (R01221, EC 1.4.1.27). Catalysed by glycine cleavage system P protein (glycine dehydrogenase): gcvP; dihydrolipoyl dehydrogenase: lpdA; glycine cleavage system T protein (aminomethyltransferase): gcvT; glycine cleavage system H protein: gcvH (LZI70_17045).

Serine biosynthesis, glycerate-3P => serine (module M00020, complete in this genome):
(1) 3-Phospho-D-glycerate => 3-Phosphonooxypyruvate. 3-Phospho-D-glycerate + NAD+ <=> 3-Phosphonooxypyruvate + NADH + H+ (R01513, EC 1.1.1.95). Catalysed by D-3-phosphoglycerate dehydrogenase / 2-oxoglutarate reductase: serA (LZI70_09235), LZI70_19510.
(2) 3-Phosphonooxypyruvate => O-Phospho-L-serine. O-Phospho-L-serine + 2-Oxoglutarate <=> 3-Phosphonooxypyruvate + L-Glutamate (R04173, EC 2.6.1.52). Catalysed by phosphoserine aminotransferase: serC (LZI70_13055).
(3) O-Phospho-L-serine => L-Serine. O-Phospho-L-serine + H2O <=> L-Serine + Orthophosphate (R00582, EC 3.1.3.3). Catalysed by phosphoserine phosphatase: serB (LZI70_10070).

Cysteine biosynthesis, serine => cysteine (module M00021, complete in this genome):
(1) L-Serine => O-Acetyl-L-serine. L-Serine + Acetyl-CoA <=> O-Acetyl-L-serine + CoA (R00586, EC 2.3.1.30). Catalysed by serine O-acetyltransferase: cysE (LZI70_06005), LZI70_06125.
(2) O-Acetyl-L-serine + Hydrogen sulfide => L-Cysteine. O-Acetyl-L-serine + Hydrogen sulfide <=> L-Cysteine + Acetate (R00897, EC 2.5.1.47). Catalysed by cysteine synthase: LZI70_02380.

Phosphate acetyltransferase-acetate kinase pathway, acetyl-CoA => acetate (module M00579, complete in this genome):
(1) Acetyl-CoA <=> Acetyl phosphate. Acetyl-CoA + Orthophosphate <=> CoA + Acetyl phosphate (R00230, EC 2.3.1.8). Catalysed by phosphate acetyltransferase: pta (LZI70_12005).
(2) Acetyl phosphate <=> Acetate. ATP + Acetate <=> ADP + Acetyl phosphate (R00315, EC 2.7.2.1). Catalysed by acetate kinase: LZI70_12010, LZI70_17980.

Reductive pentose phosphate cycle (Calvin cycle) (module M00165, partly present):
(1) CO2 + D-Ribulose 1,5-bisphosphate => 3-Phospho-D-glycerate. Reaction R00024. No gene is listed for this step.
(2) 3-Phospho-D-glycerate <=> 3-Phospho-D-glyceroyl phosphate. Reaction R01512 (LZI70_09200), as in step 3 of module M00002.
(3) 3-Phospho-D-glyceroyl phosphate <=> D-Glyceraldehyde 3-phosphate. Reaction R01061 (gap, LZI70_15050), as in step 2 of module M00002.
(4) D-Glyceraldehyde 3-phosphate <=> Glycerone phosphate. Reaction R01015 (tpiA), as in step 1 of module M00002.
(5) D-Glyceraldehyde 3-phosphate + Glycerone phosphate <=> D-Fructose 1,6-bisphosphate. D-Fructose 1,6-bisphosphate <=> Glycerone phosphate + D-Glyceraldehyde 3-phosphate (R01068, EC 4.1.2.13). Catalysed by fructose-bisphosphate aldolase, class II: fbaA (LZI70_09205).
(6) D-Fructose 1,6-bisphosphate => D-Fructose 6-phosphate. D-Fructose 1,6-bisphosphate + H2O <=> D-Fructose 6-phosphate + Orthophosphate (R00762, EC 3.1.3.11). Catalysed by fructose-1,6-bisphosphatase II: glpX (LZI70_08110); fructose-1,6-bisphosphatase I: fbp (LZI70_08725).
(7) D-Fructose 6-phosphate + D-Glyceraldehyde 3-phosphate <=> D-Erythrose 4-phosphate + D-Xylulose 5-phosphate. Reaction R01067 (tkt), as in step 8 of module M00004.
(8) D-Erythrose 4-phosphate + Glycerone phosphate => Sedoheptulose 1,7-bisphosphate. Sedoheptulose 1,7-bisphosphate <=> Glycerone phosphate + D-Erythrose 4-phosphate (R01829, EC 4.1.2.13). Catalysed by fructose-bisphosphate aldolase, class II: fbaA.
(9) From the product of step 7: D-Erythrose 4-phosphate + D-Fructose 6-phosphate <=> Sedoheptulose 7-phosphate + D-Glyceraldehyde 3-phosphate. Reaction R08575 (tal), as in step 7 of module M00004.
(10) From the product of step 8: Sedoheptulose 1,7-bisphosphate => Sedoheptulose 7-phosphate. Reaction R01845. No gene is listed for this step.
(11) Sedoheptulose 7-phosphate + D-Glyceraldehyde 3-phosphate <=> D-Ribose 5-phosphate + D-Xylulose 5-phosphate. Reaction R01641 (tkt), as in step 6 of module M00004.
(12) D-Ribose 5-phosphate <=> D-Ribulose 5-phosphate. Reaction R01056 (rpiA), as in step 5 of module M00004.
(13) From the product of step 11: D-Xylulose 5-phosphate <=> D-Ribulose 5-phosphate. Reaction R01529 (rpe), as in step 4 of module M00004.
(14) D-Ribulose 5-phosphate => D-Ribulose 1,5-bisphosphate. ATP + D-Ribulose 5-phosphate <=> ADP + D-Ribulose 1,5-bisphosphate (R01523, EC 2.7.1.19). Catalysed by phosphoribulokinase: LZI70_08340.

Formaldehyde assimilation, serine pathway (module M00346, partly present):
(1) Glycine => L-Serine. 5,10-Methylenetetrahydrofolate + Glycine + H2O <=> Tetrahydrofolate + L-Serine (R00945, EC 2.1.2.1). Catalysed by glycine hydroxymethyltransferase: LZI70_10470, LZI70_17040.
(2) L-Serine => Hydroxypyruvate. L-Serine + Glyoxylate <=> Hydroxypyruvate + Glycine (R00588, EC 2.6.1.45). Catalysed by alanine-glyoxylate transaminase / serine-glyoxylate transaminase / serine-pyruvate transaminase: LZI70_05425.
(3) Hydroxypyruvate => D-Glycerate. D-Glycerate + NAD+ <=> Hydroxypyruvate + NADH + H+ (R01388, EC 1.1.1.29). Catalysed by glycerate dehydrogenase: LZI70_05250.
(4) D-Glycerate => 2-Phospho-D-glycerate. D-Glycerate + ATP <=> 2-Phospho-D-glycerate + ADP (R08572, EC 2.7.1.165). Catalysed by glycerate 2-kinase: LZI70_14320.
(5) 2-Phospho-D-glycerate <=> Phosphoenolpyruvate. Reaction R00658 (eno), as in step 5 of module M00002.
(6) Phosphoenolpyruvate => Oxaloacetate. Orthophosphate + Oxaloacetate <=> H2O + Phosphoenolpyruvate + CO2 (R00345, EC 4.1.1.31). Catalysed by phosphoenolpyruvate carboxylase: ppc (LZI70_08190).
(7) Oxaloacetate <=> (S)-Malate. Reaction R00342 (mdh), as in step 10 of module M00009.
(8) (S)-Malate => L-Malyl-CoA. Reaction R01256. No gene is listed for this step.
(9) L-Malyl-CoA <=> Glyoxylate. Reaction R00473. No gene is listed for this step.
(10) Glyoxylate => Glycine. Reaction R00588 (LZI70_05425), as in step 2 of module M00346.

Semi-phosphorylative Entner-Doudoroff pathway, gluconate => glycerate-3P (module M00308, partly present):
(1) D-Gluconic acid => 2-Dehydro-3-deoxy-D-gluconate. Reaction R01538. No gene is listed for this step.
(2) 2-Dehydro-3-deoxy-D-gluconate => 2-Dehydro-3-deoxy-6-phospho-D-gluconate. ATP + 2-Dehydro-3-deoxy-D-gluconate <=> ADP + 2-Dehydro-3-deoxy-6-phospho-D-gluconate (R01541, EC 2.7.1.45). Catalysed by 2-dehydro-3-deoxygluconokinase: LZI70_17710, LZI70_19010, LZI70_20450.
(3) 2-Dehydro-3-deoxy-6-phospho-D-gluconate <=> D-Glyceraldehyde 3-phosphate + Pyruvate (R05605, EC 4.1.2.14). Catalysed by 2-dehydro-3-deoxyphosphogluconate aldolase / (4S)-4-hydroxy-2-oxoglutarate aldolase: LZI70_17715, LZI70_19005, LZI70_20445.
(4) D-Glyceraldehyde 3-phosphate <=> 3-Phospho-D-glyceroyl phosphate. Reaction R01061 (gap, LZI70_15050), as in step 2 of module M00002.
(5) 3-Phospho-D-glyceroyl phosphate <=> 3-Phospho-D-glycerate. Reaction R01512 (LZI70_09200), as in step 3 of module M00002.

Further reactions:
Acetyl-CoA => Malonyl-CoA. ATP + Acetyl-CoA + HCO3- <=> ADP + Orthophosphate + Malonyl-CoA (R00742, EC 6.4.1.2). Catalysed by acetyl-CoA carboxylase, biotin carboxylase subunit: accC (LZI70_07960); acetyl-CoA carboxylase carboxyl transferase subunit alpha: accA (LZI70_10650); acetyl-CoA carboxylase carboxyl transferase subunit beta: accD (LZI70_11355); acetyl-CoA carboxylase biotin carboxyl carrier protein: accB (LZI70_07965).
3-Hydroxypropionyl-CoA => Propenoyl-CoA. 3-Hydroxypropionyl-CoA <=> Propenoyl-CoA + H2O (R03045, EC 4.2.1.17). Catalysed by 3-hydroxyacyl-CoA dehydrogenase / enoyl-CoA hydratase / 3-hydroxybutyryl-CoA epimerase: fadJ (LZI70_02705); 3-hydroxyacyl-CoA dehydrogenase / enoyl-CoA hydratase / 3-hydroxybutyryl-CoA epimerase / enoyl-CoA isomerase: fadB (LZI70_06820), fadB (LZI70_17885).
Crotonoyl-CoA <=> (S)-3-Hydroxybutanoyl-CoA. (S)-3-Hydroxybutanoyl-CoA <=> Crotonoyl-CoA + H2O (R03026, EC 4.2.1.17). Catalysed by 3-hydroxyacyl-CoA dehydrogenase / enoyl-CoA hydratase / 3-hydroxybutyryl-CoA epimerase: fadJ; 3-hydroxyacyl-CoA dehydrogenase / enoyl-CoA hydratase / 3-hydroxybutyryl-CoA epimerase / enoyl-CoA isomerase: fadB.
(S)-3-Hydroxybutanoyl-CoA <=> Acetoacetyl-CoA. (S)-3-Hydroxybutanoyl-CoA + NAD+ <=> Acetoacetyl-CoA + NADH + H+ (R01975, EC 1.1.1.35). Catalysed by 3-hydroxyacyl-CoA dehydrogenase / enoyl-CoA hydratase / 3-hydroxybutyryl-CoA epimerase: fadJ; 3-hydroxyacyl-CoA dehydrogenase / enoyl-CoA hydratase / 3-hydroxybutyryl-CoA epimerase / enoyl-CoA isomerase: fadB.
Acetoacetyl-CoA <=> Acetyl-CoA. 2 Acetyl-CoA <=> CoA + Acetoacetyl-CoA (R00238, EC 2.3.1.9). Catalysed by acetyl-CoA C-acetyltransferase: LZI70_17255.
Pyruvate => Phosphoenolpyruvate. ATP + Pyruvate + H2O <=> AMP + Phosphoenolpyruvate + Orthophosphate (R00199, EC 2.7.9.2). Catalysed by pyruvate, water dikinase: ppsA (LZI70_14780).
Acetoacetyl-CoA <=> (R)-3-Hydroxybutanoyl-CoA. (R)-3-Hydroxybutanoyl-CoA + NADP+ <=> Acetoacetyl-CoA + NADPH + H+ (R01977, EC 1.1.1.36). Catalysed by acetoacetyl-CoA reductase: LZI70_17260.
D-Fructose 6-phosphate => D-Fructose 1,6-bisphosphate. ATP + D-Fructose 6-phosphate <=> ADP + D-Fructose 1,6-bisphosphate (R00756, EC 2.7.1.11). Catalysed by 6-phosphofructokinase 1: pfkA (LZI70_08080).
Glyoxylate + L-Glutamate => 2-Oxoglutarate + Glycine. Glycine + 2-Oxoglutarate <=> Glyoxylate + L-Glutamate (R00372, EC 2.6.1.44). Catalysed by alanine-glyoxylate transaminase / serine-glyoxylate transaminase / serine-pyruvate transaminase: LZI70_05425.
Glyoxylate => Glycine. L-Alanine + Glyoxylate <=> Pyruvate + Glycine (R00369, EC 2.6.1.44). Catalysed by alanine-glyoxylate transaminase / serine-glyoxylate transaminase / serine-pyruvate transaminase: LZI70_05425.
(S)-Malate <=> Pyruvate. (S)-Malate + NAD+ <=> Pyruvate + CO2 + NADH + H+ (R00214, EC 1.1.1.38). Catalysed by malate dehydrogenase (oxaloacetate-decarboxylating): LZI70_01120.
Acetate => Acetyl-CoA. ATP + Acetate + CoA <=> AMP + Diphosphate + Acetyl-CoA (R00235, EC 6.2.1.1). Catalysed by acetyl-CoA synthetase: acs (LZI70_07975).
Formate + Tetrahydrofolate => 10-Formyltetrahydrofolate. Tetrahydrofolate + Formate + ATP <=> ADP + Orthophosphate + 10-Formyltetrahydrofolate (R00943, EC 6.3.4.3). Catalysed by formate--tetrahydrofolate ligase: LZI70_16995.
10-Formyltetrahydrofolate => 5,10-Methenyltetrahydrofolate. 5,10-Methenyltetrahydrofolate + H2O <=> 10-Formyltetrahydrofolate + H+ (R01655, EC 3.5.4.9). Catalysed by methylenetetrahydrofolate dehydrogenase (NADP+) / methenyltetrahydrofolate cyclohydrolase: folD (LZI70_11245).
5,10-Methenyltetrahydrofolate => 5,10-Methylenetetrahydrofolate. 5,10-Methylenetetrahydrofolate + NADP+ <=> 5,10-Methenyltetrahydrofolate + NADPH (R01220, EC 1.5.1.5). Catalysed by methylenetetrahydrofolate dehydrogenase (NADP+) / methenyltetrahydrofolate cyclohydrolase: folD.
5,10-Methylenetetrahydrofolate => 5-Methyltetrahydrofolate. 5-Methyltetrahydrofolate + NAD+ <=> 5,10-Methylenetetrahydrofolate + NADH + H+ (R07168, EC 1.5.1.54). Catalysed by methylenetetrahydrofolate reductase (NADH): metF (LZI70_08180).
Oxaloacetate => Phosphoenolpyruvate. ATP + Oxaloacetate <=> ADP + Phosphoenolpyruvate + CO2 (R00341, EC 4.1.1.49). Catalysed by phosphoenolpyruvate carboxykinase (ATP): pckA (LZI70_06405).
(S)-Malate <=> Pyruvate + CO2. (S)-Malate + NADP+ <=> Pyruvate + CO2 + NADPH + H+ (R00216, EC 1.1.1.40). Catalysed by malate dehydrogenase (oxaloacetate-decarboxylating)(NADP+): LZI70_08160.
D-Ribose 5-phosphate <=> 5-Phospho-alpha-D-ribose 1-diphosphate. ATP + D-Ribose 5-phosphate <=> AMP + 5-Phospho-alpha-D-ribose 1-diphosphate (R01049, EC 2.7.6.1). Catalysed by ribose-phosphate pyrophosphokinase: LZI70_03275.
Pyruvate => Acetyl-CoA. Pyruvate + CoA + NAD+ <=> Acetyl-CoA + CO2 + NADH + H+ (R00209, EC 1.2.1.104). Catalysed by pyruvate dehydrogenase E1 component: aceE (LZI70_09640); dihydrolipoyl dehydrogenase: lpdA; pyruvate dehydrogenase E2 component (dihydrolipoyllysine-residue acetyltransferase): aceF (LZI70_09645).
Crotonoyl-CoA => Butanoyl-CoA. Butanoyl-CoA + NAD+ <=> Crotonoyl-CoA + NADH + H+ (R01171, EC 1.3.1.44). Catalysed by enoyl-[acyl-carrier protein] reductase / trans-2-enoyl-CoA reductase (NAD+): LZI70_12985, LZI70_16720, LZI70_17895.
2-Oxoglutarate => Succinyl-CoA. 2-Oxoglutarate + CoA + NAD+ <=> Succinyl-CoA + CO2 + NADH + H+ (R08549, EC 1.2.1.105). Catalysed by 2-oxoglutarate dehydrogenase E1 component: sucA; dihydrolipoyl dehydrogenase: lpdA; 2-oxoglutarate dehydrogenase E2 component (dihydrolipoamide succinyltransferase): odhB.
alpha-D-Glucose 6-phosphate <=> beta-D-Fructose 6-phosphate (R02740, EC 5.3.1.9). Catalysed by glucose-6-phosphate isomerase: pgi.
L-Serine => Ammonia + Pyruvate. L-Serine <=> Pyruvate + Ammonia (R00220, EC 4.3.1.17, 4.3.1.19). Catalysed by L-serine dehydratase: LZI70_02215, LZI70_13120, LZI70_15330, LZI70_19620; threonine dehydratase: ilvA (LZI70_07030).
Formate => CO2. Formate + NAD+ <=> H+ + CO2 + NADH (R00519, EC 1.17.1.9). Catalysed by formate dehydrogenase major subunit: LZI70_00350, fdhF (LZI70_01835); formate dehydrogenase iron-sulfur subunit: fdh3B (LZI70_00345); formate dehydrogenase subunit gamma: LZI70_00340.
D-Gluconic acid => 6-Phospho-D-gluconate. ATP + D-Gluconic acid <=> ADP + 6-Phospho-D-gluconate (R01737, EC 2.7.1.12). Catalysed by gluconokinase: LZI70_15310.
Formaldehyde => Formate. S-Formylglutathione + H2O <=> Formate + Glutathione (R00527, EC 3.1.2.12). Catalysed by S-formylglutathione hydrolase: fghA (LZI70_14465).
Formaldehyde => Formate. S-(Hydroxymethyl)glutathione + NAD+ <=> S-Formylglutathione + NADH + H+ (R06983, EC 1.1.1.284). Catalysed by S-(hydroxymethyl)glutathione dehydrogenase / alcohol dehydrogenase: LZI70_14470.

Modules complete in this genome:
Serine biosynthesis, glycerate-3P => serine (M00020)
Cysteine biosynthesis, serine => cysteine (M00021)
Citrate cycle, first carbon oxidation, oxaloacetate => 2-oxoglutarate (M00010)
Citrate cycle, second carbon oxidation, 2-oxoglutarate => oxaloacetate (M00011)
Glyoxylate cycle (M00012)
Glycolysis, core module involving three-carbon compounds (M00002)
Pentose phosphate pathway (Pentose phosphate cycle) (M00004)
PRPP biosynthesis, ribose-5P => PRPP (M00005)
Pentose phosphate pathway, oxidative phase, glucose-6P => ribulose-5P (M00006)
Pentose phosphate pathway, non-oxidative phase, fructose-6P => ribose-5P (M00007)
Citrate cycle (TCA cycle, Krebs cycle) (M00009)
Glycine cleavage system (M00621)
Phosphate acetyltransferase-acetate kinase pathway, acetyl-CoA => acetate (M00579)
CAM (Crassulacean acid metabolism), dark (M00168)
Pyruvate oxidation, pyruvate => acetyl-CoA (M00307)
Methylcitrate cycle (M00982)
